Gut microbiome atlas model msp_0733: Histidine metabolism
Organism: Roseburia sp. CAG:471 (metagenomic species pangenome msp_0733)
12 reactions.
The model file names no subsystems; reactions are grouped by the subsystem or pathway that their identifiers have in BiGG, VMH, KEGG or MetaCyc, so a group may be only a fragment of its pathway.

reaction | equation | compartment | EC | gene rule | PMID
rxn00789: 1-(5-Phospho-D-ribosyl)-ATP:pyrophosphate phosphoribosyl-transferase | ATP + PRPP => PPi + Phosphoribosyl-ATP | cytosol | 2.4.2.17 | - | -
rxn02834: Phosphoribosyl-ATP pyrophosphohydrolase | H2O + Phosphoribosyl-ATP => PPi + Phosphoribosyl-AMP | cytosol | 3.6.1.31 | - | -
rxn02835: 1-(5-phospho-D-ribosyl)-AMP 1,6-hydrolase | H2O + Phosphoribosyl-AMP <=> phosphoribosylformiminoaicar-phosphate | cytosol | 3.5.4.19 | - | -
rxn03175: N-(5'-Phospho-D-ribosylformimino)-5-amino-1- | phosphoribosylformiminoaicar-phosphate <=> phosphoribulosylformimino-AICAR-phosphate | cytosol | 5.3.1.16 | - | -
rxn03135: Imidazole-glycerol-3-phosphate synthase | L-Glutamine + phosphoribulosylformimino-AICAR-phosphate => L-Glutamate + H+ + D-erythro-imidazol-glycerol-phosphate + AICAR | cytosol | 2.4.2.-, 4.1.3.-, 4.3.2.10 | - | -
rxn01641: 5-Formiminotetrahydrofolate:L-glutamate N-formiminotransferase | L-Glutamate + 5-Formiminotetrahydrofolate <=> Tetrahydrofolate + N-Formimino-L-glutamate | cytosol | 2.1.2.5 | - | -
rxn02320: 5-Amino-2-oxopentanoate:2-oxoglutarate aminotransferase | 2-Oxoglutarate + L-histidinol-phosphate <=> L-Glutamate + imidazole acetol-phosphate | cytosol | 2.6.1.9 | - | -
rxn02473: D-erythro-1-(Imidazol-4-yl)glycerol 3-phosphate hydro-lyase | D-erythro-imidazol-glycerol-phosphate => H2O + imidazole acetol-phosphate | cytosol | 4.2.1.19 | - | -
rxn00864: L-Histidine:beta-alanine ligase (AMP-forming) | ATP + beta-Alanine + L-Histidine => PPi + AMP + Carnosine | cytosol | 6.3.2.11 | - | -
rxn00867: L-Histidine ammonia-lyase | L-Histidine <=> NH3 + Urocanate | cytosol | 4.3.1.3 | - | -
rxn02160: L-Histidinol-phosphate phosphohydrolase | H2O + L-histidinol-phosphate => Phosphate + H+ + L-Histidinol | cytosol | 3.1.3.15 | - | -
rxn02352: N(pai)-Methyl-L-histidine:beta-alanine ligase (AMP-forming) | ATP + beta-Alanine + 1-Methylhistidine => PPi + AMP + Anserine | cytosol | 3.4.13.20, 6.3.2.11 | - | -